Path2Models BMID000000140536: Valine, leucine and isoleucine degradation
Organism: Rickettsia prowazekii str. Dachau
17 reactions and 12 genes.
The model assigns no subsystems; reactions are grouped by the KEGG pathway of their KEGG reaction, so a group may be only a fragment of its pathway. Arrows are two-way because the pipeline did not curate directions.

reaction | equation | compartment | EC | gene rule | PMID
Acetyl-CoA:acetyl-CoA C-acetyltransferase | CoA + acetoacetyl-CoA(4-) <=> 2 acetyl-CoA(4-) | intracellular | 2.3.1.16, 2.3.1.9 | MA3_03605 | -
3-Hydroxyisopentyl-CoA hydro-lyase | H2O + 3-methylbut-2-enoyl-CoA <=> 3-hydroxyisovaleryl-CoA | intracellular | 4.2.1.17 | MA3_02710 | -
(2S,3S)-3-Hydroxy-2-methylbutanoyl-CoA hydro-liase | H2O + 2-methylbut-2-enoyl-CoA <=> (2S,3S)-3-hydroxy-2-methylbutanoyl-CoA(4-) | intracellular | 4.2.1.17 | MA3_02710 | -
(2S,3S)-3-hydroxy-2-methylbutanoyl-CoA:NAD+ oxidoreductase | H(+) + NADH(2-) + 2-methylacetoacetyl-CoA(4-) <=> (2S,3S)-3-hydroxy-2-methylbutanoyl-CoA(4-) + NAD(+) | intracellular | 1.1.1.178, 1.1.1.35 | MA3_02710 | -
enzyme N6-(dihydrolipoyl)lysine:NAD+ oxidoreductase | H(+) + NADH(2-) + Enzyme N6-(lipoyl)lysine <=> dihydrolipoylprotein + NAD(+) | intracellular | 1.8.1.4 | MA3_02260 or MA3_03940 or MA3_00875 or MA3_00880 or MA3_01280 or MA3_01285 or MA3_02570 | -
(S)-2-methylbutanoyl-CoA:enzyme N6-(dihydrolipoyl)lysine S-(2-methylbutanoyl)transferase | dihydrolipoylprotein + 2-methylbutanoyl-CoA <=> CoA + [Dihydrolipoyllysine-residue (2-methylpropanoyl)transferase] S-(2-methylbutanoyl)dihydrolipoyllysine | intracellular | 2.3.1.168 | MA3_02260 or MA3_03940 | -
R07604 | H(+) + [Dihydrolipoyllysine-residue (2-methylpropanoyl)transferase] S-(2-methylbutanoyl)dihydrolipoyllysine + Thiamine diphosphate <=> 2-Methyl-1-hydroxybutyl-TPP + Enzyme N6-(lipoyl)lysine | intracellular | 1.2.4.4 | MA3_02260 or MA3_03940 | -
R07603 | 2 H(+) + (S)-3-methyl-2-oxovalerate + Thiamine diphosphate <=> CO(2) + 2-Methyl-1-hydroxybutyl-TPP | intracellular | 1.2.4.4 | MA3_02260 or MA3_03940 | -
3-Hydroxy-2-methylpropanoate:NAD+ oxidoreductase | 3-hydroxy-2-isobutyrate + NAD(+) <=> H(+) + NADH(2-) + (S)-methylmalonate semialdehyde | intracellular | 1.1.1.31, 1.1.1.35 | MA3_02710 | -
L-leucine:NAD+ oxidoreductase (deaminating) | H(+) + NADH(2-) + NH4(+) + 4-methyl-2-oxopentanoate <=> L-leucine zwitterion + H2O + NAD(+) | intracellular | 1.4.1.9 | MA3_02105 | -
L-Leucine:2-oxoglutarate aminotransferase | 4-methyl-2-oxopentanoate + L-glutamate <=> L-leucine zwitterion + 2-oxoglutarate | intracellular | 2.6.1.42, 2.6.1.6, 2.6.1.67 | MA3_02105 | -
L-Valine:2-oxoglutarate aminotransferase | 3-methyl-2-oxobutanoate + L-glutamate <=> L-valine zwitterion + 2-oxoglutarate | intracellular | 2.6.1.42, 2.6.1.6 | MA3_02105 | -
L-Isoleucine:2-oxoglutarate aminotransferase | 2-oxoglutarate + L-isoleucine zwitterion <=> (S)-3-methyl-2-oxovalerate + L-glutamate | intracellular | 2.6.1.42, 2.6.1.67 | MA3_02105 | -
L-Isoleucine:oxygen oxidoreductase (deaminating) | H2O + L-isoleucine zwitterion + dioxygen <=> NH4(+) + hydrogen peroxide + (S)-3-methyl-2-oxovalerate | intracellular | 1.4.3.2 | MA3_02105 | -
L-Valine:NAD+ oxidoreductase(deaminating) | H(+) + NADH(2-) + NH4(+) + 3-methyl-2-oxobutanoate <=> L-valine zwitterion + H2O + NAD(+) | intracellular | 1.4.1.23, 1.4.1.9 | MA3_02105 | -
Propanoyl-CoA:carbon-dioxide ligase (ADP-forming) | H(+) + (S)-methylmalonyl-CoA(5-) + ADP + phosphate <=> ATP + bicarbonate + propionyl-CoA(4-) | intracellular | 6.4.1.3 | MA3_03005 or MA3_03010 | -
(S)-3-Hydroxyisobutyryl-CoA hydro-lyase | H2O + methacrylyl-CoA <=> (S)-3-hydroxyisobutyryl-CoA | intracellular | 4.2.1.17 | MA3_02710 | -

Genes: MA3_02260, MA3_03940, MA3_00875, MA3_00880, MA3_01280, MA3_01285, MA3_02570, MA3_03605, MA3_02710, MA3_02105, MA3_03005, MA3_03010